Metabolic pathways - Lentzea guizhouensis (part 6 of 10)
KEGG pathway led01100
Organism: Lentzea guizhouensis (Prokaryotes > Bacteria > Actinomycetota > Lentzea)
Genes are placed on KEGG's reference pathway by orthology. The organism may not use every step.

Further reactions
- 3-Oxo-OPC8-CoA <=> OPC6-CoA. OPC6-CoA + Acetyl-CoA <=> CoA + 3-Oxo-OPC8-CoA (R07891, EC 2.3.1.16). Catalysed by acetyl-CoA acyltransferase: BBK82_01100, BBK82_37410.
- 3-Oxo-OPC6-CoA <=> OPC4-CoA. OPC4-CoA + Acetyl-CoA <=> CoA + 3-Oxo-OPC6-CoA (R07895, EC 2.3.1.16). Catalysed by acetyl-CoA acyltransferase: BBK82_01100, BBK82_37410.
- 3-Oxo-OPC4-CoA <=> (+)-7-Isojasmonic acid CoA. (+)-7-Isojasmonic acid CoA + Acetyl-CoA <=> CoA + 3-Oxo-OPC4-CoA (R07899, EC 2.3.1.16). Catalysed by acetyl-CoA acyltransferase: BBK82_01100, BBK82_37410.
- (2S)-Ethylmalonyl-CoA <=> (2R)-Ethylmalonyl-CoA (R09979, EC 5.1.99.1). Catalysed by methylmalonyl-CoA/ethylmalonyl-CoA epimerase: BBK82_20910.
- (2R)-Ethylmalonyl-CoA <=> (2S)-Methylsuccinyl-CoA (R09292, EC 5.4.99.63). Catalysed by ethylmalonyl-CoA mutase: BBK82_20750.
- 2-Oxoglutarate <=> L-Glutamate. L-Glutamate + NADP+ + H2O <=> 2-Oxoglutarate + Ammonia + NADPH + H+ (R00248, EC 1.4.1.13, 1.4.1.3). Catalysed by glutamate dehydrogenase (NAD(P)+): BBK82_23815, BBK82_41070; glutamate synthase (NADPH) small chain: gltD (BBK82_23400).
- D-Erythrose 4-phosphate + Glycerone phosphate <=> Sedoheptulose 1,7-bisphosphate. Sedoheptulose 1,7-bisphosphate <=> Glycerone phosphate + D-Erythrose 4-phosphate (R01829, EC 4.1.2.13). Catalysed by fructose-bisphosphate aldolase, class II: BBK82_15660, BBK82_43100.
- Cobalt-sirohydrochlorin <=> Cobalt-factor III. Cobalt-sirohydrochlorin + S-Adenosyl-L-methionine <=> Cobalt-factor III + S-Adenosyl-L-homocysteine (R05808, EC 2.1.1.151). Catalysed by precorrin-2 C20-methyltransferase / precorrin-3B C17-methyltransferase: BBK82_26165.
- Cobalt-precorrin 4 <=> Cobalt-precorrin 5A. Cobalt-precorrin 4 + S-Adenosyl-L-methionine <=> Cobalt-precorrin 5A + S-Adenosyl-L-homocysteine (R05810, EC 2.1.1.271). Catalysed by precorrin-4/cobalt-precorrin-4 C11-methyltransferase: BBK82_22405, BBK82_26155.
- Cobalt-precorrin 6 <=> Cobalt-dihydro-precorrin 6. Cobalt-precorrin 6 + NADH + H+ <=> Cobalt-dihydro-precorrin 6 + NAD+ (R05812, EC 1.3.1.106). Catalysed by precorrin-6A/cobalt-precorrin-6A reductase: BBK82_26160.
- Cobalt-dihydro-precorrin 6 <=> Cobalt-precorrin 7. Cobalt-dihydro-precorrin 6 + S-Adenosyl-L-methionine <=> Cobalt-precorrin 7 + S-Adenosyl-L-homocysteine + CO2 (R07774, EC 2.1.1.196). Catalysed by precorrin-6B C5,15-methyltransferase / cobalt-precorrin-6B C5,C15-methyltransferase: BBK82_22410, BBK82_26150.
- Cobalt-precorrin 7 <=> Cobalt-precorrin 8. Cobalt-precorrin 7 + S-Adenosyl-L-methionine <=> Cobalt-precorrin 8 + S-Adenosyl-L-homocysteine (R07775, EC 2.1.1.289). Catalysed by precorrin-6B C5,15-methyltransferase / cobalt-precorrin-6B C5,C15-methyltransferase: BBK82_22410, BBK82_26150.
- Cobalt-precorrin 8 <=> Cobyrinate (R05814, EC 5.4.99.60). Catalysed by precorrin-8X/cobalt-precorrin-8 methylmutase: cobH.
- Dolichyl phosphate D-mannose + [Protein]-L-serine <=> (Man)1 (Ser/Thr)1. Dolichyl phosphate D-mannose + [Protein]-L-serine <=> Dolichyl phosphate + G13027 (R07620, EC 2.4.1.109). Catalysed by dolichyl-phosphate-mannose-protein mannosyltransferase: BBK82_10530.
- 5-Aminopentanoate <=> 5-Oxopentanoate. 5-Aminopentanoate + 2-Oxoglutarate <=> 5-Oxopentanoate + L-Glutamate (R02274, EC 2.6.1.48). Catalysed by 4-aminobutyrate aminotransferase / (S)-3-amino-2-methylpropionate transaminase / 5-aminovalerate transaminase: BBK82_28075.
- 5-Oxopentanoate <=> Glutarate. 5-Oxopentanoate + NAD+ + H2O <=> Glutarate + NADH + H+ (R02401, EC 1.2.1.20). Catalysed by succinate-semialdehyde dehydrogenase / glutarate-semialdehyde dehydrogenase: BBK82_32480.
- (S)-2-Hydroxyglutarate <=> 2-Oxoglutarate. (S)-2-Hydroxyglutarate + Quinone <=> 2-Oxoglutarate + Hydroquinone (R12217, EC 1.1.5.13). Catalysed by (S)-2-hydroxyglutarate dehydrogenase: BBK82_13815.
- Glutaryl-CoA <=> Crotonoyl-CoA. Glutaryl-CoA + Electron-transferring flavoprotein <=> Crotonoyl-CoA + Reduced electron-transferring flavoprotein + CO2 (R02488, EC 1.3.8.6). Catalysed by glutaryl-CoA dehydrogenase: BBK82_23805, BBK82_28460.
- L-Lysine <=> D-Lysine (R00460, EC 5.1.1.10). Catalysed by amino-acid racemase: BBK82_36510.
- L-2-Aminoadipate <=> 2-Oxoadipate. L-2-Aminoadipate + 2-Oxoglutarate <=> 2-Oxoadipate + L-Glutamate (R01939, EC 2.6.1.39). Catalysed by 2-aminoadipate transaminase: BBK82_06445, BBK82_14565, BBK82_24340.
- D-Glycerate <=> 2-Phospho-D-glycerate. D-Glycerate + ATP <=> 2-Phospho-D-glycerate + ADP (R08572, EC 2.7.1.165). Catalysed by glycerate 2-kinase: BBK82_02320, BBK82_29400.
- 2-Phosphoglycolate <=> Glycolate. 2-Phosphoglycolate + H2O <=> Glycolate + Orthophosphate (R01334, EC 3.1.3.18). Catalysed by phosphoglycolate phosphatase: BBK82_06860, BBK82_11540, BBK82_46505.
- Glycolate + Oxygen <=> Glyoxylate + Hydrogen peroxide (R00475, EC 1.1.3.15). Catalysed by glycolate dehydrogenase FAD-linked subunit: BBK82_06460, BBK82_15585, BBK82_31145.
- Glyoxylate + L-Glutamate <=> 2-Oxoglutarate + Glycine. Glycine + 2-Oxoglutarate <=> Glyoxylate + L-Glutamate (R00372, EC 2.6.1.-). Catalysed by 2-aminoadipate transaminase: BBK82_06445, BBK82_14565, BBK82_24340.
- Glyoxylate <=> Glycine. L-Alanine + Glyoxylate <=> Pyruvate + Glycine (R00369, EC 2.6.1.-). Catalysed by 2-aminoadipate transaminase: BBK82_06445, BBK82_14565, BBK82_24340.
- L-Prolyl-[pcp] <=> Pyrrole-2-carbonyl-[pcp]. L-Prolyl-[pcp] + 2 Electron-transferring flavoprotein <=> Pyrrole-2-carbonyl-[pcp] + 2 Reduced electron-transferring flavoprotein (R06747, EC 1.3.8.14). Catalysed by L-prolyl-PCP dehydrogenase: BBK82_35560.
- UDP-glucose <=> UDP-glucuronate. UDP-glucose + H2O + 2 NAD+ <=> UDP-glucuronate + 2 NADH + 2 H+ (R00286, EC 1.1.1.22). Catalysed by UDPglucose 6-dehydrogenase: BBK82_32855, BBK82_46400.
- D-Xylulose <=> D-Xylulose 5-phosphate. ATP + D-Xylulose <=> ADP + D-Xylulose 5-phosphate (R01639, EC 2.7.1.17). Catalysed by xylulokinase: BBK82_32465.
- (Z)-But-2-ene-1,2,3-tricarboxylate <=> (2S,3R)-3-Hydroxybutane-1,2,3-tricarboxylate. (2S,3R)-3-Hydroxybutane-1,2,3-tricarboxylate <=> (Z)-But-2-ene-1,2,3-tricarboxylate + H2O (R04425, EC 4.2.1.99). Catalysed by aconitate hydratase A / 2-methylisocitrate dehydratase: acnA.
- L-Galactose <=> L-Galactono-1,4-lactone. L-Galactose + NAD+ <=> L-Galactono-1,4-lactone + NADH + H+ (R07675, EC 1.1.1.122). Catalysed by D-threo-aldose 1-dehydrogenase: BBK82_12090.
- Oxaloacetate <=> L-Aspartate. L-Aspartate + 2-Oxoglutarate <=> Oxaloacetate + L-Glutamate (R00355, EC 2.6.1.1). Catalysed by aspartate aminotransferase: BBK82_32770.
- N-Acetyl-L-citrulline <=> L-Citrulline. N-Acetyl-L-citrulline + H2O <=> Acetate + L-Citrulline (R09107, EC 3.5.1.16). Catalysed by acetylornithine deacetylase: BBK82_30250, BBK82_32750.
- Anthraniloyl-CoA <=> 2-Methylquinolin-4-ol. Anthraniloyl-CoA + 2 Malonyl-CoA <=> 2-Methylquinolin-4-ol + 3 CO2 + 3 CoA (R12049, EC 2.3.1.-). Catalysed by acyl carrier protein: BBK82_02785, BBK82_26265, BBK82_26290, BBK82_30545, BBK82_30615, BBK82_30695, BBK82_31720, BBK82_35025, BBK82_43720.
- Indoleglycerol phosphate <=> Indole. Indoleglycerol phosphate <=> Indole + D-Glyceraldehyde 3-phosphate (R02340, EC 4.2.1.20). Catalysed by tryptophan synthase alpha chain: BBK82_23355; tryptophan synthase beta chain: BBK82_23350, BBK82_41990; tryptophan synthase beta chain: BBK82_26270.
- Acetate <=> Acetyl-CoA. ATP + Acetate + CoA <=> AMP + Diphosphate + Acetyl-CoA (R00235, EC 6.2.1.1). Catalysed by acetyl-CoA synthetase: BBK82_12855, BBK82_28690.
- L-Gulonate <=> L-Gulono-1,4-lactone. L-Gulono-1,4-lactone + H2O <=> L-Gulonate (R02933, EC 3.1.1.17). Catalysed by gluconolactonase: BBK82_06640.
- 5,10-Methylenetetrahydrofolate <=> 5-Methyltetrahydrofolate. 5-Methyltetrahydrofolate + NAD+ <=> 5,10-Methylenetetrahydrofolate + NADH + H+ (R07168, EC 1.5.1.54). Catalysed by methylenetetrahydrofolate reductase (NADH): BBK82_02095.
- 2-Oxo-3-hydroxy-4-phosphobutanoate <=> O-Phospho-4-hydroxy-L-threonine. O-Phospho-4-hydroxy-L-threonine + 2-Oxoglutarate <=> 2-Oxo-3-hydroxy-4-phosphobutanoate + L-Glutamate (R05085, EC 2.6.1.52). Catalysed by phosphoserine aminotransferase: BBK82_11350.
- Pyridoxine phosphate <=> Pyridoxal phosphate. Pyridoxine phosphate + Oxygen <=> Hydrogen peroxide + Pyridoxal phosphate (R00278, EC 1.4.3.5). Catalysed by pyridoxamine 5'-phosphate oxidase: BBK82_11295.
- L-4-Hydroxyphenylglycine + L-Arginine + L-Serine <=> Nocardicin G. 5 ATP + 3 L-4-Hydroxyphenylglycine + L-Arginine + L-Serine + H2O <=> 5 AMP + 5 Diphosphate + Nocardicin G + L-4-Hydroxyphenylglycyl-L-arginine (R10880). Catalysed by MbtH protein: BBK82_28220, BBK82_35165, BBK82_40060, BBK82_46370.
- 2-Dehydro-3-deoxy-D-gluconate <=> 2-Dehydro-3-deoxy-6-phospho-D-gluconate. ATP + 2-Dehydro-3-deoxy-D-gluconate <=> ADP + 2-Dehydro-3-deoxy-6-phospho-D-gluconate (R01541, EC 2.7.1.45). Catalysed by 2-dehydro-3-deoxygluconokinase: BBK82_24475.
- D-Galactonate <=> 2-Dehydro-3-deoxy-D-galactonate. D-Galactonate <=> 2-Dehydro-3-deoxy-D-galactonate + H2O (R03033, EC 4.2.1.6). Catalysed by galactonate dehydratase: BBK82_33375.
- Thiamin monophosphate <=> Thiamine. Thiamin monophosphate + H2O <=> Thiamine + Orthophosphate (R02135, EC 3.1.3.100). Catalysed by ribosome biogenesis GTPase / thiamine phosphate phosphatase: BBK82_19440.
- L-Tryptophan <=> Tryptamine. L-Tryptophan <=> Tryptamine + CO2 (R00685, EC 4.1.1.105, 4.1.1.28). Catalysed by aromatic-L-amino-acid/L-tryptophan decarboxylase: BBK82_29510.
- 2-trans,6-trans-Farnesal <=> Farnesoic acid. 2-trans,6-trans-Farnesal + NAD+ + H2O <=> Farnesoic acid + NADH + H+ (R08146, EC 1.2.1.3). Catalysed by aldehyde dehydrogenase (NAD+): BBK82_04785, BBK82_18670, BBK82_38140, BBK82_38705.
- (S)-Malate <=> Glyoxylate. (S)-Malate + CoA <=> Acetyl-CoA + H2O + Glyoxylate (R00472, EC 2.3.3.9). Catalysed by malate synthase: BBK82_21875.
- 5-Amino-6-(1-D-ribitylamino)uracil <=> 5-Amino-5-(4-hydroxybenzyl)-6-(D-ribitylimino)-5,6-dihydrouracil. 5-Amino-6-(1-D-ribitylamino)uracil + L-Tyrosine + S-Adenosyl-L-methionine <=> 5-Amino-5-(4-hydroxybenzyl)-6-(D-ribitylimino)-5,6-dihydrouracil + Iminoglycine + L-Methionine + 5'-Deoxyadenosine (R12161, EC 2.5.1.147). Catalysed by FO synthase: fbiC (BBK82_18465).
- 5-Amino-5-(4-hydroxybenzyl)-6-(D-ribitylimino)-5,6-dihydrouracil <=> 7,8-Didemethyl-8-hydroxy-5-deazariboflavin. 5-Amino-5-(4-hydroxybenzyl)-6-(D-ribitylimino)-5,6-dihydrouracil + S-Adenosyl-L-methionine <=> 7,8-Didemethyl-8-hydroxy-5-deazariboflavin + Ammonia + L-Methionine + 5'-Deoxyadenosine (R12162, EC 4.3.1.32). Catalysed by FO synthase: fbiC.
- (2S)-Lactyl-2-diphospho-5'-guanosine + 7,8-Didemethyl-8-hydroxy-5-deazariboflavin <=> Coenzyme F420-0. 7,8-Didemethyl-8-hydroxy-5-deazariboflavin + (2S)-Lactyl-2-diphospho-5'-guanosine <=> Coenzyme F420-0 + GMP (R09398, EC 2.7.8.28). Catalysed by LPPG:FO 2-phospho-L-lactate transferase: BBK82_19185.
- Coenzyme F420-0 <=> Coenzyme F420-1. Coenzyme F420-0 + GTP + L-Glutamate <=> Coenzyme F420-1 + GDP + Orthophosphate (R09399, EC 6.3.2.31). Catalysed by dehydro coenzyme F420 reductase / coenzyme F420-0:L-glutamate ligase / coenzyme F420-1:gamma-L-glutamate ligase: BBK82_19180.
- Coenzyme F420-1 <=> Coenzyme F420. Coenzyme F420-1 + GTP + L-Glutamate <=> Coenzyme F420 + GDP + Orthophosphate (R09400, EC 6.3.2.34). Catalysed by dehydro coenzyme F420 reductase / coenzyme F420-0:L-glutamate ligase / coenzyme F420-1:gamma-L-glutamate ligase: BBK82_19180.
- L-Threonine <=> 2-Oxobutanoate. L-Threonine <=> 2-Oxobutanoate + Ammonia (R00996, EC 4.3.1.19). Catalysed by threonine dehydratase: BBK82_12015, BBK82_21275, BBK82_33405, BBK82_46820.
- (Gal)1 (GlcNAc)2 (S)1 <=> (Gal)1 (GlcNAc)1 (S)1. G13074 + H2O <=> G01391 + N-Acetyl-D-glucosamine (R07809, EC 3.2.1.52). Catalysed by hexosaminidase: BBK82_05340, BBK82_06500, BBK82_11795, BBK82_38515, BBK82_39975.
- (Gal)1 (GlcNAc)2 (S)2 <=> (Gal)1 (GlcNAc)1 (S)1. G13073 + H2O <=> G01391 + N-Acetyl-D-glucosamine 6-sulfate (R07810, EC 3.2.1.52). Catalysed by hexosaminidase: BBK82_05340, BBK82_06500, BBK82_11795, BBK82_38515, BBK82_39975.
- S-Adenosyl-L-homocysteine <=> S-Ribosyl-L-homocysteine. S-Adenosyl-L-homocysteine + H2O <=> S-Ribosyl-L-homocysteine + Adenine (R00194, EC 3.2.2.9). Catalysed by adenosylhomocysteine nucleosidase: BBK82_00575, BBK82_00585, BBK82_08570, BBK82_29215.
- L-Cystathionine <=> L-Cysteine. L-Cystathionine + H2O <=> L-Cysteine + Ammonia + 2-Oxobutanoate (R01001, EC 4.4.1.1). Catalysed by cystathionine gamma-lyase: BBK82_21590.
- 7,8-Dihydroneopterin 3'-triphosphate <=> 6-Pyruvoyltetrahydropterin. 7,8-Dihydroneopterin 3'-triphosphate <=> 6-Pyruvoyltetrahydropterin + Triphosphate (R04286, EC 4.2.3.12). Catalysed by 6-pyruvoyltetrahydropterin/6-carboxytetrahydropterin synthase: BBK82_07920, BBK82_08005.
- L-Tyrosine <=> Tyramine. L-Tyrosine <=> Tyramine + CO2 (R00736, EC 4.1.1.28). Catalysed by aromatic-L-amino-acid/L-tryptophan decarboxylase: BBK82_29510.
- 6-Amino-6-deoxyfutalosine <=> Futalosine. 6-Amino-6-deoxyfutalosine + H2O <=> Futalosine + Ammonia (R10695, EC 3.5.4.40). Catalysed by aminodeoxyfutalosine deaminase: BBK82_01670, BBK82_44150.
- Very-long-chain acyl-CoA <=> Very-long-chain alpha-carboxyacyl-CoA. ATP + Very-long-chain acyl-CoA + HCO3- <=> ADP + Orthophosphate + Very-long-chain alpha-carboxyacyl-CoA (R13256, EC 6.4.1.-). Catalysed by acetyl-CoA/propionyl-CoA/long-chain acyl-CoA carboxylase, biotin carboxylase, biotin carboxyl carrier protein: BBK82_18895; propionyl-CoA/long-chain acyl-CoA carboxylase carboxyl transferase subunit: BBK82_18935; acyl-CoA carboxylase epsilon subunit: BBK82_18930.
- (2R)-O-Phospho-3-sulfolactate <=> (2R)-3-Sulfolactate. (2R)-O-Phospho-3-sulfolactate + H2O <=> (2R)-3-Sulfolactate + Orthophosphate (R05789, EC 3.1.3.71). Catalysed by 2-phosphosulfolactate phosphatase: BBK82_04760.
- (2R)-3-Sulfolactate <=> 3-Sulfopyruvate. (2R)-3-Sulfolactate + NAD+ <=> 3-Sulfopyruvate + NADH + H+ (R07136, EC 1.1.1.37). Catalysed by malate dehydrogenase: BBK82_18295.
- Sedoheptulose 7-phosphate <=> D-glycero-beta-D-manno-Heptose 7-phosphate (R05645, EC 5.3.1.28). Catalysed by D-sedoheptulose 7-phosphate isomerase: BBK82_32895.
- D-glycero-beta-D-manno-Heptose 1,7-bisphosphate <=> D-glycero-beta-D-manno-Heptose 1-phosphate. D-glycero-beta-D-manno-Heptose 1,7-bisphosphate + H2O <=> D-glycero-beta-D-manno-Heptose 1-phosphate + Orthophosphate (R05647, EC 3.1.3.82). Catalysed by D-glycero-D-manno-heptose 1,7-bisphosphate phosphatase: BBK82_32875.
- 3-Oxopropanoate <=> Acetyl-CoA. 3-Oxopropanoate + CoA + NAD+ <=> Acetyl-CoA + CO2 + NADH + H+ (R00705, EC 1.2.1.18, 1.2.1.27). Catalysed by malonate-semialdehyde dehydrogenase (acetylating) / methylmalonate-semialdehyde dehydrogenase: BBK82_16055, BBK82_27145.
- 3-Oxopropanoate <=> Acetyl-CoA. 3-Oxopropanoate + CoA + NADP+ <=> Acetyl-CoA + CO2 + NADPH + H+ (R00706, EC 1.2.1.18). Catalysed by malonate-semialdehyde dehydrogenase (acetylating) / methylmalonate-semialdehyde dehydrogenase: BBK82_16055, BBK82_27145.
- O-Phospho-L-homoserine <=> L-Threonine. O-Phospho-L-homoserine + H2O <=> L-Threonine + Orthophosphate (R01466, EC 4.2.3.1). Catalysed by threonine synthase: BBK82_04325, BBK82_08800, BBK82_20555.
- N-Acylsphingosine <=> Sphingosine. N-Acylsphingosine + H2O <=> Fatty acid + Sphingosine (R01494, EC 3.5.1.23). Catalysed by neutral ceramidase: BBK82_40310.
- 5-Carboxymethyl-2-hydroxymuconate <=> 5-Carboxy-2-oxohept-3-enedioate (R04379, EC 5.3.3.10). Catalysed by 5-carboxymethyl-2-hydroxymuconate isomerase: BBK82_32715.
- Cyclohexane-1-carboxylate <=> Cyclohexane-1-carbonyl-CoA. Cyclohexane-1-carboxylate + CoA + ATP <=> Cyclohexane-1-carbonyl-CoA + AMP + Diphosphate (R05620, EC 6.2.1.-). Catalysed by cyclohexanecarboxylate-CoA ligase: BBK82_37175.
- Cyclohexane-1-carbonyl-CoA <=> Cyclohex-1-ene-1-carbonyl-CoA. Cyclohexane-1-carbonyl-CoA + Acceptor <=> Cyclohex-1-ene-1-carbonyl-CoA + Reduced acceptor (R05619, EC 1.3.-.-). Catalysed by cyclohexanecarboxyl-CoA dehydrogenase: BBK82_37180.
- L-Ribulose 5-phosphate <=> D-Xylulose 5-phosphate (R05850, EC 5.1.3.4). Catalysed by L-ribulose-5-phosphate 4-epimerase: BBK82_39530.
- dTDP-3-methyl-4-oxo-2,6-dideoxy-D-glucose <=> dTDP-3-methyl-4-oxo-2,6-dideoxy-L-allose (R08934, EC 5.1.3.-). Catalysed by 5-epimerase: BBK82_19555, BBK82_43755.
- dTDP-4-oxo-2,6-dideoxy-D-allose <=> dTDP-4-oxo-2,6-dideoxy-L-mannose (R06433, EC 5.1.3.-). Catalysed by 5-epimerase: BBK82_19555, BBK82_43755.
- 3-Aminopropanal <=> beta-Alanine. 3-Aminopropanal + NAD+ + H2O <=> beta-Alanine + NADH + H+ (R00904, EC 1.2.1.3). Catalysed by aldehyde dehydrogenase (NAD+): BBK82_04785, BBK82_18670, BBK82_38140, BBK82_38705.
- 8-Amino-7-(carboxyamino)nonanoate <=> Dethiobiotin. 8-Amino-7-(carboxyamino)nonanoate + ATP <=> Dethiobiotin + ADP + Orthophosphate (R12934, EC 6.3.3.3). Catalysed by dethiobiotin synthetase: BBK82_23130.
- UDP-2-acetamido-3-amino-2,3-dideoxy-alpha-D-glucuronate <=> UDP-2,3-diacetamido-2,3-dideoxy-alpha-D-glucuronate. Acetyl-CoA + UDP-2-acetamido-3-amino-2,3-dideoxy-alpha-D-glucuronate <=> CoA + UDP-2,3-diacetamido-2,3-dideoxy-alpha-D-glucuronate (R10100, EC 2.3.1.201). Catalysed by UDP-2-acetamido-3-amino-2,3-dideoxy-glucuronate N-acetyltransferase: BBK82_13790.
- GDP-4-dehydro-6-deoxy-D-mannose <=> GDP-4-amino-4,6-dideoxy-alpha-D-mannose. GDP-4-amino-4,6-dideoxy-alpha-D-mannose + 2-Oxoglutarate <=> GDP-4-dehydro-6-deoxy-D-mannose + L-Glutamate (R10460, EC 2.6.1.102). Catalysed by perosamine synthetase: BBK82_47100.
- 1D-myo-Inositol 3-phosphate <=> myo-Inositol. 1D-myo-Inositol 3-phosphate + H2O <=> myo-Inositol + Orthophosphate (R01187, EC 3.1.3.25). Catalysed by myo-inositol-1(or 4)-monophosphatase: BBK82_08015, BBK82_10155, BBK82_17085, BBK82_23105.
- L-Arginine <=> Agmatine. L-Arginine <=> Agmatine + CO2 (R00566, EC 4.1.1.19). Catalysed by arginine decarboxylase: BBK82_32080.
- 5-Hydroxy-L-tryptophan <=> Serotonin. 5-Hydroxy-L-tryptophan <=> Serotonin + CO2 (R02701, EC 4.1.1.28). Catalysed by aromatic-L-amino-acid/L-tryptophan decarboxylase: BBK82_29510.
- 3,4-Dihydroxy-L-phenylalanine <=> Dopamine. 3,4-Dihydroxy-L-phenylalanine <=> Dopamine + CO2 (R02080, EC 4.1.1.28). Catalysed by aromatic-L-amino-acid/L-tryptophan decarboxylase: BBK82_29510.
- L-Arginine <=> Guanidinoacetate. L-Arginine + Glycine <=> L-Ornithine + Guanidinoacetate (R00565, EC 2.1.4.1). Catalysed by glycine amidinotransferase: BBK82_35685.
- (R)-2-Methylmalate <=> 2-Methylmaleate. (R)-2-Methylmalate <=> 2-Methylmaleate + H2O (R03896, EC 4.2.1.35). Catalysed by 3-isopropylmalate/(R)-2-methylmalate dehydratase small subunit: BBK82_21530.
- 2-Methylmaleate <=> D-erythro-3-Methylmalate. 2-Methylmaleate + H2O <=> D-erythro-3-Methylmalate (R03898, EC 4.2.1.35). Catalysed by 3-isopropylmalate/(R)-2-methylmalate dehydratase small subunit: BBK82_21530.
- D-erythro-3-Methylmalate <=> 2-Oxobutanoate. 2-Oxobutanoate + CO2 + NADH + H+ <=> D-erythro-3-Methylmalate + NAD+ (R00994, EC 1.1.1.85). Catalysed by 3-isopropylmalate dehydrogenase: BBK82_21460.
- 1-Acyl-sn-glycerol 3-phosphate <=> Phosphatidate. Phosphatidate + CoA <=> 1-Acyl-sn-glycerol 3-phosphate + Acyl-CoA (R02241, EC 2.3.1.51). Catalysed by 1-acyl-sn-glycerol-3-phosphate acyltransferase: BBK82_00560, BBK82_02150, BBK82_02285, BBK82_21580, BBK82_28320.
- 1,2-Diacyl-sn-glycerol <=> Triacylglycerol. Triacylglycerol + CoA <=> 1,2-Diacyl-sn-glycerol + Acyl-CoA (R02251, EC 2.3.1.20). Catalysed by wax synthase / diacylglycerol O-acyltransferase: BBK82_19390, BBK82_26005, BBK82_28155.
- 2,7-Dihydroxy-5-methyl-1-naphthoate <=> 2-Hydroxy-7-methoxy-5-methyl-1-naphthoate. S-Adenosyl-L-methionine + 2,7-Dihydroxy-5-methyl-1-naphthoate <=> S-Adenosyl-L-homocysteine + 2-Hydroxy-7-methoxy-5-methyl-1-naphthoate (R10963, EC 2.1.1.303). Catalysed by 2,7-dihydroxy-5-methyl-1-naphthoate 7-O-methyltransferase: BBK82_29280.
- dTDP-3-oxo-4,6-dideoxy-D-glucose <=> dTDP-3-amino-3,4,6-trideoxy-D-glucose. dTDP-3-oxo-4,6-dideoxy-D-glucose + L-Glutamate <=> dTDP-3-amino-3,4,6-trideoxy-D-glucose + 2-Oxoglutarate (R06426, EC 2.6.1.106). Catalysed by dTDP-3-amino-2,3,6-trideoxy-4-keto-D-glucose/dTDP-3-amino-3,4,6-trideoxy-alpha-D-glucose/dTDP-2,6-dideoxy-D-kanosamine transaminase: BBK82_43745.
- dTDP-3-oxo-2,6-dideoxy-D-glucose <=> dTDP-2,6-dideoxy-D-kanosamine (R08928). Catalysed by dTDP-3-amino-2,3,6-trideoxy-4-keto-D-glucose/dTDP-3-amino-3,4,6-trideoxy-alpha-D-glucose/dTDP-2,6-dideoxy-D-kanosamine transaminase: BBK82_43745.
- delta-Carotene <=> alpha-Carotene (R06962, EC 5.5.1.19). Catalysed by lycopene beta-cyclase: BBK82_27740.
- Prephenate <=> 3-(4-Hydroxyphenyl)pyruvate. Prephenate + NAD+ <=> 3-(4-Hydroxyphenyl)pyruvate + CO2 + NADH + H+ (R01728, EC 1.3.1.12). Catalysed by prephenate dehydrogenase: BBK82_13395.
- Pectin <=> Pectate. Pectin + n H2O <=> n Methanol + Pectate (R02362, EC 3.1.1.11). Catalysed by pectinesterase: BBK82_39500.
- Phthalate <=> cis-4,5-Dihydroxycyclohexa-1(6),2-diene-1,2-dicarboxylate. Phthalate + Oxygen + NADH + H+ <=> cis-4,5-Dihydroxycyclohexa-1(6),2-diene-1,2-dicarboxylate + NAD+ (R03630, EC 1.14.12.7). Catalysed by phthalate 4,5-dioxygenase reductase component: BBK82_42815.
- L-Ornithine <=> D-Ornithine (R00672, EC 5.1.1.10). Catalysed by amino-acid racemase: BBK82_36510.
- Dihydrolipoylprotein <=> Enzyme N6-(dihydrolipoyl)lysine. Dihydrolipoylprotein + Lipoyl-carrier protein E2 <=> Glycine cleavage system H + Enzyme N6-(dihydrolipoyl)lysine (R12432, EC 2.3.1.204). Catalysed by lipoyl-[GcvH]:protein N-lipoyltransferase: BBK82_34010.
- L-Arogenate <=> L-Phenylalanine. L-Arogenate <=> L-Phenylalanine + H2O + CO2 (R00691, EC 4.2.1.51). Catalysed by prephenate dehydratase: BBK82_13885.
- L-Glutamate 5-semialdehyde <=> L-Glutamate. L-Glutamate 5-semialdehyde + NADP+ + H2O <=> L-Glutamate + NADPH + H+ (R13148, EC 1.2.1.88). Catalysed by 1-pyrroline-5-carboxylate dehydrogenase: BBK82_05395, BBK82_19410.
- L-Aspartate 4-semialdehyde <=> 2-Amino-4,5-dihydroxy-6-oxo-7-(phosphooxy)heptanoate. 2-Amino-4,5-dihydroxy-6-oxo-7-(phosphooxy)heptanoate <=> Glycerone phosphate + L-Aspartate 4-semialdehyde (R10673, EC 4.1.2.56). Catalysed by 2-amino-4,5-dihydroxy-6-oxo-7-(phosphooxy)heptanoate synthase: BBK82_37155.
- O-Acetyl-L-serine + Hydrogen sulfide <=> L-Cysteine. O-Acetyl-L-serine + Hydrogen sulfide <=> L-Cysteine + Acetate (R00897, EC 2.5.1.47). Catalysed by cysteine synthase: BBK82_16960, BBK82_30485, BBK82_39885.
- L-Ornithine <=> Putrescine. L-Ornithine <=> Putrescine + CO2 (R00670, EC 4.1.1.17). Catalysed by ornithine decarboxylase: BBK82_23670.
- Betaine aldehyde <=> Betaine. Betaine aldehyde + NAD+ + H2O <=> Betaine + NADH + 2 H+ (R02565, EC 1.2.1.8). Catalysed by betaine-aldehyde dehydrogenase: BBK82_00785, BBK82_25330.
- Betaine aldehyde <=> Betaine. Betaine aldehyde + NADP+ + H2O <=> Betaine + NADPH + 2 H+ (R02566, EC 1.2.1.8). Catalysed by betaine-aldehyde dehydrogenase: BBK82_00785, BBK82_25330.
- Starch <=> D-Glucose 1-phosphate. Starch + Orthophosphate <=> Amylose + D-Glucose 1-phosphate (R02111, EC 2.4.1.1). Catalysed by glycogen phosphorylase: BBK82_21090; 4-alpha-glucanotransferase: BBK82_27990.
- UDP-N-acetyl-alpha-D-glucosamine <=> UDP-N-acetyl-D-mannosamine (R00420, EC 5.1.3.14). Catalysed by UDP-N-acetylglucosamine 2-epimerase (non-hydrolysing): BBK82_06175, BBK82_44540.
- UDP-alpha-D-galactose <=> UDP-alpha-D-galactofuranose (R00505, EC 5.4.99.9). Catalysed by UDP-galactopyranose mutase: BBK82_13735.
- Hexadecanoic acid <=> Palmitoyl-CoA. ATP + Hexadecanoic acid + CoA <=> AMP + Palmitoyl-CoA + Diphosphate (R01280, EC 6.2.1.3). Catalysed by long-chain-fatty-acid---CoA ligase: BBK82_02200, BBK82_25035, BBK82_25255, BBK82_38765.
- Ubiquinone + NADH + H+ => Ubiquinol + NAD+. Ubiquinone + NADH + H+ + 4 H+ <=> Ubiquinol + NAD+ + 4 H+ (R11945, EC 7.1.1.2). Catalysed by NADH-quinone oxidoreductase subunit A: BBK82_17120; NADH-quinone oxidoreductase subunit B: BBK82_17125, BBK82_17260; NADH-quinone oxidoreductase subunit C: BBK82_17130, BBK82_17265; NADH-quinone oxidoreductase subunit D: BBK82_12525; NADH-quinone oxidoreductase subunit E: BBK82_17140; NADH-quinone oxidoreductase subunit F: BBK82_17145, BBK82_32390; NADH-quinone oxidoreductase subunit H: BBK82_17155; NADH-quinone oxidoreductase subunit I: BBK82_17160, BBK82_17270; NADH-quinone oxidoreductase subunit J: BBK82_17165; NADH-quinone oxidoreductase subunit K: BBK82_17170; NADH-quinone oxidoreductase subunit L: BBK82_17175; NADH-quinone oxidoreductase subunit M: BBK82_17180; NADH-quinone oxidoreductase subunit N: BBK82_17185.
- D-Ribose 5-phosphate <=> 5-Phospho-alpha-D-ribose 1-diphosphate. ATP + D-Ribose 5-phosphate <=> AMP + 5-Phospho-alpha-D-ribose 1-diphosphate (R01049, EC 2.7.6.1). Catalysed by ribose-phosphate pyrophosphokinase: BBK82_10420, BBK82_18390.
- D-Ribose 5-phosphate + D-Glyceraldehyde 3-phosphate + L-Glutamine <=> Pyridoxal phosphate. D-Ribose 5-phosphate + D-Glyceraldehyde 3-phosphate + L-Glutamine <=> Pyridoxal phosphate + L-Glutamate + 3 H2O + Orthophosphate (R10089, EC 4.3.3.6). Catalysed by pyridoxal 5'-phosphate synthase pdxS subunit: BBK82_27160; pyridoxal 5'-phosphate synthase pdxT subunit: BBK82_27225.
- 2-Oxoadipate <=> Glutaryl-CoA. 2-Oxoadipate + CoA + NAD+ <=> Glutaryl-CoA + CO2 + NADH + H+ (R01933, EC 1.2.1.-). Catalysed by dihydrolipoyl dehydrogenase: BBK82_02395, BBK82_20590.
- 6-Deoxy-6-sulfo-D-fructose <=> 6-Deoxy-6-sulfo-D-fructose 1-phosphate. ATP + 6-Deoxy-6-sulfo-D-fructose <=> ADP + 6-Deoxy-6-sulfo-D-fructose 1-phosphate (R10970, EC 2.7.1.184). Catalysed by sulfofructose kinase: BBK82_15570.
- Malonyl-[acyl-carrier protein] + Hexadecanoyl-[acp] <=> 3-Oxostearoyl-[acp]. Hexadecanoyl-[acp] + Malonyl-[acyl-carrier protein] <=> 3-Oxostearoyl-[acp] + Acyl-carrier protein + CO2 (R07762, EC 2.3.1.179). Catalysed by 3-oxoacyl-[acyl-carrier-protein] synthase II: BBK82_02790, BBK82_30560, BBK82_30575, BBK82_34225, BBK82_34520, BBK82_34525.
- 3-Oxostearoyl-[acp] <=> (3R)-3-Hydroxyoctadecanoyl-[acyl-carrier protein]. 3-Oxostearoyl-[acp] + NADPH + H+ <=> (3R)-3-Hydroxyoctadecanoyl-[acyl-carrier protein] + NADP+ (R07763, EC 1.1.1.100). Catalysed by 3-oxoacyl-[acyl-carrier protein] reductase: BBK82_00670, BBK82_02655, BBK82_05665, BBK82_06915, BBK82_09760, BBK82_15225, BBK82_30630, BBK82_31135, BBK82_34035, BBK82_36520, BBK82_37170, BBK82_38865, BBK82_40490, BBK82_40955, BBK82_43725.
- (3R)-3-Hydroxyoctadecanoyl-[acyl-carrier protein] <=> (2E)-Octadecenoyl-[acp]. (3R)-3-Hydroxyoctadecanoyl-[acyl-carrier protein] <=> (2E)-Octadecenoyl-[acp] + H2O (R07764, EC 2.3.1.-, 4.2.1.-). Catalysed by 3-hydroxyacyl-[acyl-carrier-protein] dehydratase: BBK82_30620, BBK82_30625, BBK82_43715.
- Retinol <=> Retinal. Retinol + NAD+ <=> Retinal + NADH + H+ (R02124, EC 1.1.1.1). Catalysed by S-(hydroxymethyl)glutathione dehydrogenase / alcohol dehydrogenase: BBK82_38715.
- CoA <=> Acyl-carrier protein. CoA + Apo-[acyl-carrier protein] <=> Adenosine 3',5'-bisphosphate + Acyl-carrier protein (R01625, EC 2.7.8.7, 2.7.8.-). Catalysed by holo-[acyl-carrier protein] synthase: BBK82_35005; 4'-phosphopantetheinyl transferase: BBK82_26310.
- Acetoacetyl-CoA <=> Acetoacetate. Succinyl-CoA + Acetoacetate <=> Succinate + Acetoacetyl-CoA (R00410, EC 2.8.3.5). Catalysed by 3-oxoacid CoA-transferase subunit A: BBK82_41810; 3-oxoacid CoA-transferase subunit B: BBK82_41815.
- Acetoacetyl-CoA <=> Acetoacetate. ATP + Acetoacetate + CoA <=> AMP + Diphosphate + Acetoacetyl-CoA (R01357, EC 6.2.1.16). Catalysed by acetoacetyl-CoA synthetase: BBK82_13505.
- Acetoacetyl-CoA <=> (S)-3-Hydroxybutanoyl-CoA. (S)-3-Hydroxybutanoyl-CoA + NADP+ <=> Acetoacetyl-CoA + NADPH + H+ (R01976, EC 1.1.1.157). Catalysed by 3-hydroxybutyryl-CoA dehydrogenase: BBK82_10960, BBK82_20890, BBK82_26980, BBK82_35570, BBK82_41855, BBK82_47015, BBK82_47020.
- (S)-3-Hydroxybutanoyl-CoA <=> (R)-3-Hydroxybutanoyl-CoA (R03276, EC 5.1.2.3). Catalysed by 3-hydroxyacyl-CoA dehydrogenase / enoyl-CoA hydratase / 3-hydroxybutyryl-CoA epimerase: BBK82_23595.
- Butanoyl-CoA <=> Crotonoyl-CoA. Butanoyl-CoA + NADP+ <=> Crotonoyl-CoA + NADPH + H+ (R09738, EC 1.3.1.86). Catalysed by crotonyl-CoA reductase: BBK82_20900.
- 3-Oxopropanoate <=> beta-Alanine. beta-Alanine + 2-Oxoglutarate <=> 3-Oxopropanoate + L-Glutamate (R00908, EC 2.6.1.19). Catalysed by 4-aminobutyrate aminotransferase: BBK82_27140; 4-aminobutyrate aminotransferase / (S)-3-amino-2-methylpropionate transaminase / 5-aminovalerate transaminase: BBK82_28075.
- Methylmalonate <=> (R)-Methylmalonyl-CoA. Methylmalonate + CoA + ATP <=> (R)-Methylmalonyl-CoA + AMP + Diphosphate (R03383, EC 6.2.1.-). Catalysed by malonyl-CoA/methylmalonyl-CoA synthetase: BBK82_17885, BBK82_37830.
